One subsystem of 359787.11 (emmamglass/PATHGENN), a genome-scale metabolic model of Staphylococcus aureus subsp. aureus JH1: 20 reactions and 30 genes.
The model file names no subsystems; reactions are grouped by the subsystem or pathway that their identifiers have in BiGG, VMH, KEGG or MetaCyc, so a group may be only a fragment of its pathway.
Gene identifiers with a prefix, such as meta:Y590_25770, appear to be sequence matches in KEGG and can belong to other species.

1. Hydrogenobyrinic-Acid-A,C-Diamide:Cobalt Cobalt-Ligase (Adp-Forming), EC 6.6.1.2
   Co2+ + Hydrogenobyrinate diamide + H2O + ATP <-> Cob(II)yrinate diamide + ADP + Phosphate + 5 H+  (cytosol)
   Genes: meta:Y590_25770 or mmx:MmarC6_0756 or mbu:Mbur_0865

2. adenosylcobyric acid synthase (glutamine-hydrolysing), EC 6.3.5.10
   Adenosyl cobyrinate diamide + 4 H2O + 4 ATP + 4 L-Glutamine <-> Adenosylcobyric acid + 4 ADP + 4 Phosphate + 4 L-Glutamate + 4 H+  (cytosol)
   Genes: lmx:LMOSLCC2372_1204

3. (S)-4-Amino-5-oxopentanoate 4,5-aminomutase, EC 5.4.3.8
   L-Glutamate1-semialdehyde <-> 5-Aminolevulinate  (cytosol)
   Genes: sau:SA1681 or sau:SA1491

4. 5-Aminolevulinate hydro-lyase(adding 5-aminolevulinate and, EC 4.2.1.24
   2 5-Aminolevulinate -> Porphobilinogen + 2 H2O + H+  (cytosol)
   Genes: sau:SA1492

5. (4-[2-carboxyethyl]-3-[carboxymethyl]pyrrol-2-yl)methyltransferase (hydrolysing), EC 2.5.1.61, 4.3.1.8
   H2O + 4 Porphobilinogen -> 4 NH3 + Hydroxymethylbilane  (cytosol)
   Genes: sau:SA1494

6. Hydroxymethylbilane hydro-lyase(cyclizing), EC 4.2.1.75
   Hydroxymethylbilane <-> H2O + UroporphyrinogenIII  (cytosol)
   Genes: sau:SA1493 or ial:IALB_0540

7. Uroporphyrinogen Methyltransferase, EC 2.1.1.107
   2 S-Adenosyl-L-methionine + UroporphyrinogenIII <-> 2 S-Adenosyl-homocysteine + Precorrin 2 + H+  (cytosol)
   Genes: sau:SA2186 or vpn:A21D_01517

8. S-Adenosyl-L-Methionine:Cobalt-Precorrin-5B (C1)-Methyltransferase, EC 2.1.1.195
   Cobalt-precorrin 5B + S-Adenosyl-L-methionine <-> Cobalt-precorrin 6 + S-Adenosyl-homocysteine + H+  (cytosol)
   Genes: fpr:FP2_02770 or fpa:FPR_29210 or pth:PTH_0951

9. S-Adenosyl-L-methionine:uroporphyrin-III C-methyltransferase, EC 1.3.1.76
   NAD + Precorrin 2 <-> NADH + 2 H+ + Sirohydrochlorin  (cytosol)
   Genes: sau:SA2412

10. Anaerobic Cobalt Chelatase, EC 4.99.1.3
   Sirohydrochlorin + Co2+ <-> Cobalt-precorrin 2 + 2 H+  (cytosol)
   Genes: scar:DWB96_02695 or kal:KALB_1452

11. Sirohydrochlorin Ferrochelatase, EC 4.99.1.4
   Sirohydrochlorin + Fe2+ <-> Siroheme + 2 H+  (cytosol)
   Genes: sau:SA2412

12. Uroporphyrinogen Iii Decarboxylase, EC 4.1.1.37
   4 H+ + UroporphyrinogenIII -> 4 CO2 + CoproporphyrinogenIII  (cytosol)
   Genes: sau:SA1652

13. Coproporphyrinogen-Iii:S-Adenosyl-L-Methionine Oxidoreductase(Decarboxylating), EC 1.3.98.3, 1.3.99.22
   CoproporphyrinogenIII + 2 S-Adenosyl-L-methionine <-> 2 CO2 + 2 L-Methionine + ProtoporphyrinogenIX + 2 5'-Deoxyadenosine  (cytosol)
   Genes: bwh:A9C19_05950 or cbv:U729_50

14. Protoporphyrinogen Oxidase (Ppox), EC 1.3.3.4
   2 ProtoporphyrinogenIX + 3 O2 <-> 6 H2O + 2 Protoporphyrin  (cytosol)
   Genes: sau:SA1650

15. FCLT, EC 4.99.1.1
   Protoporphyrin + Fe2+ <-> Heme + 2 H+  (cytosol)
   Genes: sau:SA1651 or soo:FBF35_02515

16. Heme O Biosynthesis, EC 2.5.1.-
   H2O + Heme + Farnesyldiphosphate <-> hemeO + PPi + H+  (cytosol)
   Genes: sah:SaurJH1_1198

17. CobT, EC 2.4.2.21
   Dimethylbenzimidazole + Nicotinate ribonucleotide <-> H+ + Niacin + alpha-Ribazole 5'-phosphate  (cytosol)
   Genes: bpsa:BBU_1201

18. alpha-ribazole 5-phosphate phosphatase, EC 3.1.3.73
   alpha-Ribazole 5'-phosphate + H2O -> alpha-Ribazole + Phosphate  (cytosol)
   Genes: mye:AB431_19055 or thep:DYI95_010310

19. Ferroxidase, Iron Ii:Oxygen Oxidoreductase, EC 1.16.3.1
   O2 + 4 H+ + 4 Fe2+ <-> 4 fe3 + 2 H2O  (cytosol)
   Genes: bsol:FSW04_14200 or boh:AKI39_23105

20. RXN-10642, EC 4.1.1.37
   UroporphyrinogenI + 4 H+ -> CoproporphyrinogenI + 4 CO2  (cytosol)
   Genes: sau:SA1652

Genes: mye:AB431_19055, thep:DYI95_010310, sau:SA2186, vpn:A21D_01517, sau:SA1493, ial:IALB_0540, sau:SA1492, sau:SA1651, soo:FBF35_02515, meta:Y590_25770, mmx:MmarC6_0756, mbu:Mbur_0865, scar:DWB96_02695, kal:KALB_1452, lmx:LMOSLCC2372_1204, sau:SA1681, sau:SA1491, bpsa:BBU_1201, fpr:FP2_02770, fpa:FPR_29210, pth:PTH_0951, sau:SA2412, bsol:FSW04_14200, boh:AKI39_23105, sau:SA1650, sau:SA1494, bwh:A9C19_05950, cbv:U729_50, sah:SaurJH1_1198, sau:SA1652

Subsystem: Porphyrin and chlorophyll metabolism